iND750 (opencobra/m_model_collection): Starch and sucrose metabolism
Organism: Saccharomyces cerevisiae S288C
3 reactions and 10 genes.
The model file names no subsystems; reactions are grouped by the subsystem or pathway that their identifiers have in BiGG, VMH, KEGG or MetaCyc, so a group may be only a fragment of its pathway.

1. Endo-1,3-beta-glucan glucohydrase
   H2O + 1,3-beta-D-Glucan → D-Glucose  (cytosol)
   Genes: BGL2 [YGR282C]

2. Exo-1,3-beta-glucan glucohydrase
   1,3-beta-D-Glucan + H2O → D-Glucose  (extraorganism)
   Genes: SPR1 [YOR190W] or EXG2 [YDR261C] or EXG1 [YLR300W]

3. alpha-glucosidase, EC 3.2.1.20
   H2O + Maltose → 2 D-Glucose  (cytosol)
   Genes: IMA5 [YJL216C] or IMA1 [YGR287C] or MAL32 [YBR299W] or IMA4 [YJL221C] or MAL12 [YGR292W] or IMA3 [YIL172C]